ME_matrix_GlcAer_WT (opencobra/cobratoolbox): Reactions with no subsystem (part 459 of 494)
Organism: an organism or community that the file does not name
61636 reactions.

- b3178_mRNA_2 -> b3178_mRNA_1 + b3178_min_slack + b3178_max_slack. b3178_CONV2, no gene assigned.
- 18 RF2_mono + 18 RF3_mono.GDP + 18 Rrf_mono + rib_70_elo2_b3178_18_cplx <-> tl_term_b3178_18_rib_cplx2. tl_term_b3178_18_rib_RF2_1, no gene assigned.
- 18 GTP C10H12N5O14P3 + 36 H2O + tl_term_b3178_18_rib_cplx2 -> 18 EF-G.GDP + 18 EF-Tu.GDP + 18 RF2_mono_inact + 18 RF3_mono.GDP_inact + 18 Rrf_mono_inact + 18 b3178 [aa] + b3178_mRNA_2 + 18 GDP C10H12N5O11P2 + 54 H+ + 18 lys1_tRNA + 54 Phosphate + 18 rib_70. tl_term_b3178_18_rib_RF2_2, no gene assigned.
- RF1_mono + RF3_mono.GDP + Rrf_mono + rib_70_elo2_b3178_1_cplx <-> tl_term_b3178_1_rib_cplx. tl_term_b3178_1_rib1, no gene assigned.
- GTP C10H12N5O14P3 + 2 H2O + tl_term_b3178_1_rib_cplx -> EF-G.GDP + EF-Tu.GDP + RF1_mono_inact + RF3_mono.GDP_inact + Rrf_mono_inact + b3178 [aa] + b3178_mRNA_2 + GDP C10H12N5O11P2 + 3 H+ + lys1_tRNA + 3 Phosphate + rib_70. tl_term_b3178_1_rib2, no gene assigned.
- RF2_mono + RF3_mono.GDP + Rrf_mono + rib_70_elo2_b3178_1_cplx <-> tl_term_b3178_1_rib_cplx2. tl_term_b3178_1_rib_RF2_1, no gene assigned.
- GTP C10H12N5O14P3 + 2 H2O + tl_term_b3178_1_rib_cplx2 -> EF-G.GDP + EF-Tu.GDP + RF2_mono_inact + RF3_mono.GDP_inact + Rrf_mono_inact + b3178 [aa] + b3178_mRNA_2 + GDP C10H12N5O11P2 + 3 H+ + lys1_tRNA + 3 Phosphate + rib_70. tl_term_b3178_1_rib_RF2_2, no gene assigned.
- 37 RF1_mono + 37 RF3_mono.GDP + 37 Rrf_mono + rib_70_elo2_b3178_37_cplx <-> tl_term_b3178_37_rib_cplx. tl_term_b3178_37_rib1, no gene assigned.
- 37 GTP C10H12N5O14P3 + 74 H2O + tl_term_b3178_37_rib_cplx -> 37 EF-G.GDP + 37 EF-Tu.GDP + 37 RF1_mono_inact + 37 RF3_mono.GDP_inact + 37 Rrf_mono_inact + 37 b3178 [aa] + b3178_mRNA_2 + 37 GDP C10H12N5O11P2 + 111 H+ + 37 lys1_tRNA + 111 Phosphate + 37 rib_70. tl_term_b3178_37_rib2, no gene assigned.
- 37 RF2_mono + 37 RF3_mono.GDP + 37 Rrf_mono + rib_70_elo2_b3178_37_cplx <-> tl_term_b3178_37_rib_cplx2. tl_term_b3178_37_rib_RF2_1, no gene assigned.
- 37 GTP C10H12N5O14P3 + 74 H2O + tl_term_b3178_37_rib_cplx2 -> 37 EF-G.GDP + 37 EF-Tu.GDP + 37 RF2_mono_inact + 37 RF3_mono.GDP_inact + 37 Rrf_mono_inact + 37 b3178 [aa] + b3178_mRNA_2 + 37 GDP C10H12N5O11P2 + 111 H+ + 37 lys1_tRNA + 111 Phosphate + 37 rib_70. tl_term_b3178_37_rib_RF2_2, no gene assigned.
- 12 RF1_mono + 12 RF3_mono.GDP + 12 Rrf_mono + rib_70_elo2_b3179_12_cplx <-> tl_term_b3179_12_rib_cplx. tl_term_b3179_12_rib1, no gene assigned.
- 12 GTP C10H12N5O14P3 + 24 H2O + tl_term_b3179_12_rib_cplx -> 12 EF-G.GDP + 12 EF-Tu.GDP + 12 RF1_mono_inact + 12 RF3_mono.GDP_inact + 12 Rrf_mono_inact + 12 b3179 [aa] + b3179_mRNA_2 + 12 GDP C10H12N5O11P2 + 36 H+ + 36 Phosphate + 12 proL_tRNA + 12 rib_70. tl_term_b3179_12_rib2, no gene assigned.
- b3179_mRNA_2 -> b3179_mRNA_1 + b3179_min_slack + b3179_max_slack. b3179_CONV2, no gene assigned.
- 12 RF2_mono + 12 RF3_mono.GDP + 12 Rrf_mono + rib_70_elo2_b3179_12_cplx <-> tl_term_b3179_12_rib_cplx2. tl_term_b3179_12_rib_RF2_1, no gene assigned.
- 12 GTP C10H12N5O14P3 + 24 H2O + tl_term_b3179_12_rib_cplx2 -> 12 EF-G.GDP + 12 EF-Tu.GDP + 12 RF2_mono_inact + 12 RF3_mono.GDP_inact + 12 Rrf_mono_inact + 12 b3179 [aa] + b3179_mRNA_2 + 12 GDP C10H12N5O11P2 + 36 H+ + 36 Phosphate + 12 proL_tRNA + 12 rib_70. tl_term_b3179_12_rib_RF2_2, no gene assigned.
- RF1_mono + RF3_mono.GDP + Rrf_mono + rib_70_elo2_b3179_1_cplx <-> tl_term_b3179_1_rib_cplx. tl_term_b3179_1_rib1, no gene assigned.
- GTP C10H12N5O14P3 + 2 H2O + tl_term_b3179_1_rib_cplx -> EF-G.GDP + EF-Tu.GDP + RF1_mono_inact + RF3_mono.GDP_inact + Rrf_mono_inact + b3179 [aa] + b3179_mRNA_2 + GDP C10H12N5O11P2 + 3 H+ + 3 Phosphate + proL_tRNA + rib_70. tl_term_b3179_1_rib2, no gene assigned.
- RF2_mono + RF3_mono.GDP + Rrf_mono + rib_70_elo2_b3179_1_cplx <-> tl_term_b3179_1_rib_cplx2. tl_term_b3179_1_rib_RF2_1, no gene assigned.
- GTP C10H12N5O14P3 + 2 H2O + tl_term_b3179_1_rib_cplx2 -> EF-G.GDP + EF-Tu.GDP + RF2_mono_inact + RF3_mono.GDP_inact + Rrf_mono_inact + b3179 [aa] + b3179_mRNA_2 + GDP C10H12N5O11P2 + 3 H+ + 3 Phosphate + proL_tRNA + rib_70. tl_term_b3179_1_rib_RF2_2, no gene assigned.
- 6 RF1_mono + 6 RF3_mono.GDP + 6 Rrf_mono + rib_70_elo2_b3179_6_cplx <-> tl_term_b3179_6_rib_cplx. tl_term_b3179_6_rib1, no gene assigned.
- 6 GTP C10H12N5O14P3 + 12 H2O + tl_term_b3179_6_rib_cplx -> 6 EF-G.GDP + 6 EF-Tu.GDP + 6 RF1_mono_inact + 6 RF3_mono.GDP_inact + 6 Rrf_mono_inact + 6 b3179 [aa] + b3179_mRNA_2 + 6 GDP C10H12N5O11P2 + 18 H+ + 18 Phosphate + 6 proL_tRNA + 6 rib_70. tl_term_b3179_6_rib2, no gene assigned.
- 6 RF2_mono + 6 RF3_mono.GDP + 6 Rrf_mono + rib_70_elo2_b3179_6_cplx <-> tl_term_b3179_6_rib_cplx2. tl_term_b3179_6_rib_RF2_1, no gene assigned.
- 6 GTP C10H12N5O14P3 + 12 H2O + tl_term_b3179_6_rib_cplx2 -> 6 EF-G.GDP + 6 EF-Tu.GDP + 6 RF2_mono_inact + 6 RF3_mono.GDP_inact + 6 Rrf_mono_inact + 6 b3179 [aa] + b3179_mRNA_2 + 6 GDP C10H12N5O11P2 + 18 H+ + 18 Phosphate + 6 proL_tRNA + 6 rib_70. tl_term_b3179_6_rib_RF2_2, no gene assigned.
- RF1_mono + RF3_mono.GDP + Rrf_mono + rib_70_elo2_b3181_1_cplx <-> tl_term_b3181_1_rib_cplx. tl_term_b3181_1_rib1, no gene assigned.
- GTP C10H12N5O14P3 + 2 H2O + tl_term_b3181_1_rib_cplx -> EF-G.GDP + EF-Tu.GDP + RF1_mono_inact + RF3_mono.GDP_inact + Rrf_mono_inact + b3181 [aa] + b3181_mRNA_2 + GDP C10H12N5O11P2 + 3 H+ + leu1_tRNA + 3 Phosphate + rib_70. tl_term_b3181_1_rib2, no gene assigned.
- b3181_mRNA_2 -> b3181_mRNA_1 + b3181_min_slack + b3181_max_slack. b3181_CONV2, no gene assigned.
- RF2_mono + RF3_mono.GDP + Rrf_mono + rib_70_elo2_b3181_1_cplx <-> tl_term_b3181_1_rib_cplx2. tl_term_b3181_1_rib_RF2_1, no gene assigned.
- GTP C10H12N5O14P3 + 2 H2O + tl_term_b3181_1_rib_cplx2 -> EF-G.GDP + EF-Tu.GDP + RF2_mono_inact + RF3_mono.GDP_inact + Rrf_mono_inact + b3181 [aa] + b3181_mRNA_2 + GDP C10H12N5O11P2 + 3 H+ + leu1_tRNA + 3 Phosphate + rib_70. tl_term_b3181_1_rib_RF2_2, no gene assigned.
- 4 RF1_mono + 4 RF3_mono.GDP + 4 Rrf_mono + rib_70_elo2_b3181_4_cplx <-> tl_term_b3181_4_rib_cplx. tl_term_b3181_4_rib1, no gene assigned.
- 4 GTP C10H12N5O14P3 + 8 H2O + tl_term_b3181_4_rib_cplx -> 4 EF-G.GDP + 4 EF-Tu.GDP + 4 RF1_mono_inact + 4 RF3_mono.GDP_inact + 4 Rrf_mono_inact + 4 b3181 [aa] + b3181_mRNA_2 + 4 GDP C10H12N5O11P2 + 12 H+ + 4 leu1_tRNA + 12 Phosphate + 4 rib_70. tl_term_b3181_4_rib2, no gene assigned.
- 4 RF2_mono + 4 RF3_mono.GDP + 4 Rrf_mono + rib_70_elo2_b3181_4_cplx <-> tl_term_b3181_4_rib_cplx2. tl_term_b3181_4_rib_RF2_1, no gene assigned.
- 4 GTP C10H12N5O14P3 + 8 H2O + tl_term_b3181_4_rib_cplx2 -> 4 EF-G.GDP + 4 EF-Tu.GDP + 4 RF2_mono_inact + 4 RF3_mono.GDP_inact + 4 Rrf_mono_inact + 4 b3181 [aa] + b3181_mRNA_2 + 4 GDP C10H12N5O11P2 + 12 H+ + 4 leu1_tRNA + 12 Phosphate + 4 rib_70. tl_term_b3181_4_rib_RF2_2, no gene assigned.
- 9 RF1_mono + 9 RF3_mono.GDP + 9 Rrf_mono + rib_70_elo2_b3181_9_cplx <-> tl_term_b3181_9_rib_cplx. tl_term_b3181_9_rib1, no gene assigned.
- 9 GTP C10H12N5O14P3 + 18 H2O + tl_term_b3181_9_rib_cplx -> 9 EF-G.GDP + 9 EF-Tu.GDP + 9 RF1_mono_inact + 9 RF3_mono.GDP_inact + 9 Rrf_mono_inact + 9 b3181 [aa] + b3181_mRNA_2 + 9 GDP C10H12N5O11P2 + 27 H+ + 9 leu1_tRNA + 27 Phosphate + 9 rib_70. tl_term_b3181_9_rib2, no gene assigned.
- 9 RF2_mono + 9 RF3_mono.GDP + 9 Rrf_mono + rib_70_elo2_b3181_9_cplx <-> tl_term_b3181_9_rib_cplx2. tl_term_b3181_9_rib_RF2_1, no gene assigned.
- 9 GTP C10H12N5O14P3 + 18 H2O + tl_term_b3181_9_rib_cplx2 -> 9 EF-G.GDP + 9 EF-Tu.GDP + 9 RF2_mono_inact + 9 RF3_mono.GDP_inact + 9 Rrf_mono_inact + 9 b3181 [aa] + b3181_mRNA_2 + 9 GDP C10H12N5O11P2 + 27 H+ + 9 leu1_tRNA + 27 Phosphate + 9 rib_70. tl_term_b3181_9_rib_RF2_2, no gene assigned.
- 14 RF2_mono + 14 RF3_mono.GDP + 14 Rrf_mono + rib_70_elo2_b3182_14_cplx <-> tl_term_b3182_14_rib_cplx. tl_term_b3182_14_rib1, no gene assigned.
- 14 GTP C10H12N5O14P3 + 28 H2O + tl_term_b3182_14_rib_cplx -> 14 EF-G.GDP + 14 EF-Tu.GDP + 14 RF2_mono_inact + 14 RF3_mono.GDP_inact + 14 Rrf_mono_inact + 14 asn1_tRNA + 14 b3182 [aa] + b3182_mRNA_2 + 14 GDP C10H12N5O11P2 + 42 H+ + 42 Phosphate + 14 rib_70. tl_term_b3182_14_rib2, no gene assigned.
- b3182_mRNA_2 -> b3182_mRNA_1 + b3182_min_slack + b3182_max_slack. b3182_CONV2, no gene assigned.
- RF2_mono + RF3_mono.GDP + Rrf_mono + rib_70_elo2_b3182_1_cplx <-> tl_term_b3182_1_rib_cplx. tl_term_b3182_1_rib1, no gene assigned.
- GTP C10H12N5O14P3 + 2 H2O + tl_term_b3182_1_rib_cplx -> EF-G.GDP + EF-Tu.GDP + RF2_mono_inact + RF3_mono.GDP_inact + Rrf_mono_inact + asn1_tRNA + b3182 [aa] + b3182_mRNA_2 + GDP C10H12N5O11P2 + 3 H+ + 3 Phosphate + rib_70. tl_term_b3182_1_rib2, no gene assigned.
- 28 RF2_mono + 28 RF3_mono.GDP + 28 Rrf_mono + rib_70_elo2_b3182_28_cplx <-> tl_term_b3182_28_rib_cplx. tl_term_b3182_28_rib1, no gene assigned.
- 28 GTP C10H12N5O14P3 + 56 H2O + tl_term_b3182_28_rib_cplx -> 28 EF-G.GDP + 28 EF-Tu.GDP + 28 RF2_mono_inact + 28 RF3_mono.GDP_inact + 28 Rrf_mono_inact + 28 asn1_tRNA + 28 b3182 [aa] + b3182_mRNA_2 + 28 GDP C10H12N5O11P2 + 84 H+ + 84 Phosphate + 28 rib_70. tl_term_b3182_28_rib2, no gene assigned.
- RF1_mono + RF3_mono.GDP + Rrf_mono + rib_70_elo2_b3185_1_cplx <-> tl_term_b3185_1_rib_cplx. tl_term_b3185_1_rib1, no gene assigned.
- GTP C10H12N5O14P3 + 2 H2O + tl_term_b3185_1_rib_cplx -> EF-G.GDP + EF-Tu.GDP + RF1_mono_inact + RF3_mono.GDP_inact + Rrf_mono_inact + b3185 [aa] + b3185_mRNA_2 + GDP C10H12N5O11P2 + glu1_tRNA + 3 H+ + 3 Phosphate + rib_70. tl_term_b3185_1_rib2, no gene assigned.
- b3185_mRNA_2 -> b3185_mRNA_1 + b3185_min_slack + b3185_max_slack. b3185_CONV2, no gene assigned.
- RF2_mono + RF3_mono.GDP + Rrf_mono + rib_70_elo2_b3185_1_cplx <-> tl_term_b3185_1_rib_cplx2. tl_term_b3185_1_rib_RF2_1, no gene assigned.
- GTP C10H12N5O14P3 + 2 H2O + tl_term_b3185_1_rib_cplx2 -> EF-G.GDP + EF-Tu.GDP + RF2_mono_inact + RF3_mono.GDP_inact + Rrf_mono_inact + b3185 [aa] + b3185_mRNA_2 + GDP C10H12N5O11P2 + glu1_tRNA + 3 H+ + 3 Phosphate + rib_70. tl_term_b3185_1_rib_RF2_2, no gene assigned.
- 2 RF1_mono + 2 RF3_mono.GDP + 2 Rrf_mono + rib_70_elo2_b3185_2_cplx <-> tl_term_b3185_2_rib_cplx. tl_term_b3185_2_rib1, no gene assigned.
- 2 GTP C10H12N5O14P3 + 4 H2O + tl_term_b3185_2_rib_cplx -> 2 EF-G.GDP + 2 EF-Tu.GDP + 2 RF1_mono_inact + 2 RF3_mono.GDP_inact + 2 Rrf_mono_inact + 2 b3185 [aa] + b3185_mRNA_2 + 2 GDP C10H12N5O11P2 + 2 glu1_tRNA + 6 H+ + 6 Phosphate + 2 rib_70. tl_term_b3185_2_rib2, no gene assigned.
- 2 RF2_mono + 2 RF3_mono.GDP + 2 Rrf_mono + rib_70_elo2_b3185_2_cplx <-> tl_term_b3185_2_rib_cplx2. tl_term_b3185_2_rib_RF2_1, no gene assigned.
- 2 GTP C10H12N5O14P3 + 4 H2O + tl_term_b3185_2_rib_cplx2 -> 2 EF-G.GDP + 2 EF-Tu.GDP + 2 RF2_mono_inact + 2 RF3_mono.GDP_inact + 2 Rrf_mono_inact + 2 b3185 [aa] + b3185_mRNA_2 + 2 GDP C10H12N5O11P2 + 2 glu1_tRNA + 6 H+ + 6 Phosphate + 2 rib_70. tl_term_b3185_2_rib_RF2_2, no gene assigned.
- 5 RF1_mono + 5 RF3_mono.GDP + 5 Rrf_mono + rib_70_elo2_b3185_5_cplx <-> tl_term_b3185_5_rib_cplx. tl_term_b3185_5_rib1, no gene assigned.
- 5 GTP C10H12N5O14P3 + 10 H2O + tl_term_b3185_5_rib_cplx -> 5 EF-G.GDP + 5 EF-Tu.GDP + 5 RF1_mono_inact + 5 RF3_mono.GDP_inact + 5 Rrf_mono_inact + 5 b3185 [aa] + b3185_mRNA_2 + 5 GDP C10H12N5O11P2 + 5 glu1_tRNA + 15 H+ + 15 Phosphate + 5 rib_70. tl_term_b3185_5_rib2, no gene assigned.
- 5 RF2_mono + 5 RF3_mono.GDP + 5 Rrf_mono + rib_70_elo2_b3185_5_cplx <-> tl_term_b3185_5_rib_cplx2. tl_term_b3185_5_rib_RF2_1, no gene assigned.
- 5 GTP C10H12N5O14P3 + 10 H2O + tl_term_b3185_5_rib_cplx2 -> 5 EF-G.GDP + 5 EF-Tu.GDP + 5 RF2_mono_inact + 5 RF3_mono.GDP_inact + 5 Rrf_mono_inact + 5 b3185 [aa] + b3185_mRNA_2 + 5 GDP C10H12N5O11P2 + 5 glu1_tRNA + 15 H+ + 15 Phosphate + 5 rib_70. tl_term_b3185_5_rib_RF2_2, no gene assigned.
- RF1_mono + RF3_mono.GDP + Rrf_mono + rib_70_elo2_b3186_1_cplx <-> tl_term_b3186_1_rib_cplx. tl_term_b3186_1_rib1, no gene assigned.
- GTP C10H12N5O14P3 + 2 H2O + tl_term_b3186_1_rib_cplx -> EF-G.GDP + EF-Tu.GDP + RF1_mono_inact + RF3_mono.GDP_inact + Rrf_mono_inact + ala2_tRNA + b3186 [aa] + b3186_mRNA_2 + GDP C10H12N5O11P2 + 3 H+ + 3 Phosphate + rib_70. tl_term_b3186_1_rib2, no gene assigned.
- b3186_mRNA_2 -> b3186_mRNA_1 + b3186_min_slack + b3186_max_slack. b3186_CONV2, no gene assigned.
- RF2_mono + RF3_mono.GDP + Rrf_mono + rib_70_elo2_b3186_1_cplx <-> tl_term_b3186_1_rib_cplx2. tl_term_b3186_1_rib_RF2_1, no gene assigned.
- GTP C10H12N5O14P3 + 2 H2O + tl_term_b3186_1_rib_cplx2 -> EF-G.GDP + EF-Tu.GDP + RF2_mono_inact + RF3_mono.GDP_inact + Rrf_mono_inact + ala2_tRNA + b3186 [aa] + b3186_mRNA_2 + GDP C10H12N5O11P2 + 3 H+ + 3 Phosphate + rib_70. tl_term_b3186_1_rib_RF2_2, no gene assigned.
- 3 RF1_mono + 3 RF3_mono.GDP + 3 Rrf_mono + rib_70_elo2_b3186_3_cplx <-> tl_term_b3186_3_rib_cplx. tl_term_b3186_3_rib1, no gene assigned.
- 3 GTP C10H12N5O14P3 + 6 H2O + tl_term_b3186_3_rib_cplx -> 3 EF-G.GDP + 3 EF-Tu.GDP + 3 RF1_mono_inact + 3 RF3_mono.GDP_inact + 3 Rrf_mono_inact + 3 ala2_tRNA + 3 b3186 [aa] + b3186_mRNA_2 + 3 GDP C10H12N5O11P2 + 9 H+ + 9 Phosphate + 3 rib_70. tl_term_b3186_3_rib2, no gene assigned.
- 3 RF2_mono + 3 RF3_mono.GDP + 3 Rrf_mono + rib_70_elo2_b3186_3_cplx <-> tl_term_b3186_3_rib_cplx2. tl_term_b3186_3_rib_RF2_1, no gene assigned.
- 3 GTP C10H12N5O14P3 + 6 H2O + tl_term_b3186_3_rib_cplx2 -> 3 EF-G.GDP + 3 EF-Tu.GDP + 3 RF2_mono_inact + 3 RF3_mono.GDP_inact + 3 Rrf_mono_inact + 3 ala2_tRNA + 3 b3186 [aa] + b3186_mRNA_2 + 3 GDP C10H12N5O11P2 + 9 H+ + 9 Phosphate + 3 rib_70. tl_term_b3186_3_rib_RF2_2, no gene assigned.
- 6 RF1_mono + 6 RF3_mono.GDP + 6 Rrf_mono + rib_70_elo2_b3186_6_cplx <-> tl_term_b3186_6_rib_cplx. tl_term_b3186_6_rib1, no gene assigned.
- 6 GTP C10H12N5O14P3 + 12 H2O + tl_term_b3186_6_rib_cplx -> 6 EF-G.GDP + 6 EF-Tu.GDP + 6 RF1_mono_inact + 6 RF3_mono.GDP_inact + 6 Rrf_mono_inact + 6 ala2_tRNA + 6 b3186 [aa] + b3186_mRNA_2 + 6 GDP C10H12N5O11P2 + 18 H+ + 18 Phosphate + 6 rib_70. tl_term_b3186_6_rib2, no gene assigned.
- 6 RF2_mono + 6 RF3_mono.GDP + 6 Rrf_mono + rib_70_elo2_b3186_6_cplx <-> tl_term_b3186_6_rib_cplx2. tl_term_b3186_6_rib_RF2_1, no gene assigned.
- 6 GTP C10H12N5O14P3 + 12 H2O + tl_term_b3186_6_rib_cplx2 -> 6 EF-G.GDP + 6 EF-Tu.GDP + 6 RF2_mono_inact + 6 RF3_mono.GDP_inact + 6 Rrf_mono_inact + 6 ala2_tRNA + 6 b3186 [aa] + b3186_mRNA_2 + 6 GDP C10H12N5O11P2 + 18 H+ + 18 Phosphate + 6 rib_70. tl_term_b3186_6_rib_RF2_2, no gene assigned.
- 19 RF1_mono + 19 RF3_mono.GDP + 19 Rrf_mono + rib_70_elo2_b3187_19_cplx <-> tl_term_b3187_19_rib_cplx. tl_term_b3187_19_rib1, no gene assigned.
- 19 GTP C10H12N5O14P3 + 38 H2O + tl_term_b3187_19_rib_cplx -> 19 EF-G.GDP + 19 EF-Tu.GDP + 19 RF1_mono_inact + 19 RF3_mono.GDP_inact + 19 Rrf_mono_inact + 19 arg1_tRNA + 19 b3187 [aa] + b3187_mRNA_2 + 19 GDP C10H12N5O11P2 + 57 H+ + 57 Phosphate + 19 rib_70. tl_term_b3187_19_rib2, no gene assigned.
- b3187_mRNA_2 -> b3187_mRNA_1 + b3187_min_slack + b3187_max_slack. b3187_CONV2, no gene assigned.
- 19 RF2_mono + 19 RF3_mono.GDP + 19 Rrf_mono + rib_70_elo2_b3187_19_cplx <-> tl_term_b3187_19_rib_cplx2. tl_term_b3187_19_rib_RF2_1, no gene assigned.
- 19 GTP C10H12N5O14P3 + 38 H2O + tl_term_b3187_19_rib_cplx2 -> 19 EF-G.GDP + 19 EF-Tu.GDP + 19 RF2_mono_inact + 19 RF3_mono.GDP_inact + 19 Rrf_mono_inact + 19 arg1_tRNA + 19 b3187 [aa] + b3187_mRNA_2 + 19 GDP C10H12N5O11P2 + 57 H+ + 57 Phosphate + 19 rib_70. tl_term_b3187_19_rib_RF2_2, no gene assigned.
- RF1_mono + RF3_mono.GDP + Rrf_mono + rib_70_elo2_b3187_1_cplx <-> tl_term_b3187_1_rib_cplx. tl_term_b3187_1_rib1, no gene assigned.
- GTP C10H12N5O14P3 + 2 H2O + tl_term_b3187_1_rib_cplx -> EF-G.GDP + EF-Tu.GDP + RF1_mono_inact + RF3_mono.GDP_inact + Rrf_mono_inact + arg1_tRNA + b3187 [aa] + b3187_mRNA_2 + GDP C10H12N5O11P2 + 3 H+ + 3 Phosphate + rib_70. tl_term_b3187_1_rib2, no gene assigned.
- RF2_mono + RF3_mono.GDP + Rrf_mono + rib_70_elo2_b3187_1_cplx <-> tl_term_b3187_1_rib_cplx2. tl_term_b3187_1_rib_RF2_1, no gene assigned.
- GTP C10H12N5O14P3 + 2 H2O + tl_term_b3187_1_rib_cplx2 -> EF-G.GDP + EF-Tu.GDP + RF2_mono_inact + RF3_mono.GDP_inact + Rrf_mono_inact + arg1_tRNA + b3187 [aa] + b3187_mRNA_2 + GDP C10H12N5O11P2 + 3 H+ + 3 Phosphate + rib_70. tl_term_b3187_1_rib_RF2_2, no gene assigned.
- 9 RF1_mono + 9 RF3_mono.GDP + 9 Rrf_mono + rib_70_elo2_b3187_9_cplx <-> tl_term_b3187_9_rib_cplx. tl_term_b3187_9_rib1, no gene assigned.
- 9 GTP C10H12N5O14P3 + 18 H2O + tl_term_b3187_9_rib_cplx -> 9 EF-G.GDP + 9 EF-Tu.GDP + 9 RF1_mono_inact + 9 RF3_mono.GDP_inact + 9 Rrf_mono_inact + 9 arg1_tRNA + 9 b3187 [aa] + b3187_mRNA_2 + 9 GDP C10H12N5O11P2 + 27 H+ + 27 Phosphate + 9 rib_70. tl_term_b3187_9_rib2, no gene assigned.
- 9 RF2_mono + 9 RF3_mono.GDP + 9 Rrf_mono + rib_70_elo2_b3187_9_cplx <-> tl_term_b3187_9_rib_cplx2. tl_term_b3187_9_rib_RF2_1, no gene assigned.
- 9 GTP C10H12N5O14P3 + 18 H2O + tl_term_b3187_9_rib_cplx2 -> 9 EF-G.GDP + 9 EF-Tu.GDP + 9 RF2_mono_inact + 9 RF3_mono.GDP_inact + 9 Rrf_mono_inact + 9 arg1_tRNA + 9 b3187 [aa] + b3187_mRNA_2 + 9 GDP C10H12N5O11P2 + 27 H+ + 27 Phosphate + 9 rib_70. tl_term_b3187_9_rib_RF2_2, no gene assigned.
- 12 RF1_mono + 12 RF3_mono.GDP + 12 Rrf_mono + rib_70_elo2_b3189_12_cplx <-> tl_term_b3189_12_rib_cplx. tl_term_b3189_12_rib1, no gene assigned.
- 12 GTP C10H12N5O14P3 + 24 H2O + tl_term_b3189_12_rib_cplx -> 12 EF-G.GDP + 12 EF-Tu.GDP + 12 RF1_mono_inact + 12 RF3_mono.GDP_inact + 12 Rrf_mono_inact + 12 b3189 [aa] + b3189_mRNA_2 + 12 GDP C10H12N5O11P2 + 12 glu1_tRNA + 36 H+ + 36 Phosphate + 12 rib_70. tl_term_b3189_12_rib2, no gene assigned.
- b3189_mRNA_2 -> b3189_mRNA_1 + b3189_min_slack + b3189_max_slack. b3189_CONV2, no gene assigned.
- 12 RF2_mono + 12 RF3_mono.GDP + 12 Rrf_mono + rib_70_elo2_b3189_12_cplx <-> tl_term_b3189_12_rib_cplx2. tl_term_b3189_12_rib_RF2_1, no gene assigned.
- 12 GTP C10H12N5O14P3 + 24 H2O + tl_term_b3189_12_rib_cplx2 -> 12 EF-G.GDP + 12 EF-Tu.GDP + 12 RF2_mono_inact + 12 RF3_mono.GDP_inact + 12 Rrf_mono_inact + 12 b3189 [aa] + b3189_mRNA_2 + 12 GDP C10H12N5O11P2 + 12 glu1_tRNA + 36 H+ + 36 Phosphate + 12 rib_70. tl_term_b3189_12_rib_RF2_2, no gene assigned.
- RF1_mono + RF3_mono.GDP + Rrf_mono + rib_70_elo2_b3189_1_cplx <-> tl_term_b3189_1_rib_cplx. tl_term_b3189_1_rib1, no gene assigned.
- GTP C10H12N5O14P3 + 2 H2O + tl_term_b3189_1_rib_cplx -> EF-G.GDP + EF-Tu.GDP + RF1_mono_inact + RF3_mono.GDP_inact + Rrf_mono_inact + b3189 [aa] + b3189_mRNA_2 + GDP C10H12N5O11P2 + glu1_tRNA + 3 H+ + 3 Phosphate + rib_70. tl_term_b3189_1_rib2, no gene assigned.
- RF2_mono + RF3_mono.GDP + Rrf_mono + rib_70_elo2_b3189_1_cplx <-> tl_term_b3189_1_rib_cplx2. tl_term_b3189_1_rib_RF2_1, no gene assigned.
- GTP C10H12N5O14P3 + 2 H2O + tl_term_b3189_1_rib_cplx2 -> EF-G.GDP + EF-Tu.GDP + RF2_mono_inact + RF3_mono.GDP_inact + Rrf_mono_inact + b3189 [aa] + b3189_mRNA_2 + GDP C10H12N5O11P2 + glu1_tRNA + 3 H+ + 3 Phosphate + rib_70. tl_term_b3189_1_rib_RF2_2, no gene assigned.
- 24 RF1_mono + 24 RF3_mono.GDP + 24 Rrf_mono + rib_70_elo2_b3189_24_cplx <-> tl_term_b3189_24_rib_cplx. tl_term_b3189_24_rib1, no gene assigned.
- 24 GTP C10H12N5O14P3 + 48 H2O + tl_term_b3189_24_rib_cplx -> 24 EF-G.GDP + 24 EF-Tu.GDP + 24 RF1_mono_inact + 24 RF3_mono.GDP_inact + 24 Rrf_mono_inact + 24 b3189 [aa] + b3189_mRNA_2 + 24 GDP C10H12N5O11P2 + 24 glu1_tRNA + 72 H+ + 72 Phosphate + 24 rib_70. tl_term_b3189_24_rib2, no gene assigned.
- 24 RF2_mono + 24 RF3_mono.GDP + 24 Rrf_mono + rib_70_elo2_b3189_24_cplx <-> tl_term_b3189_24_rib_cplx2. tl_term_b3189_24_rib_RF2_1, no gene assigned.
- 24 GTP C10H12N5O14P3 + 48 H2O + tl_term_b3189_24_rib_cplx2 -> 24 EF-G.GDP + 24 EF-Tu.GDP + 24 RF2_mono_inact + 24 RF3_mono.GDP_inact + 24 Rrf_mono_inact + 24 b3189 [aa] + b3189_mRNA_2 + 24 GDP C10H12N5O11P2 + 24 glu1_tRNA + 72 H+ + 72 Phosphate + 24 rib_70. tl_term_b3189_24_rib_RF2_2, no gene assigned.
- 19 RF1_mono + 19 RF3_mono.GDP + 19 Rrf_mono + rib_70_elo2_b3196_19_cplx <-> tl_term_b3196_19_rib_cplx. tl_term_b3196_19_rib1, no gene assigned.
- 19 GTP C10H12N5O14P3 + 38 H2O + tl_term_b3196_19_rib_cplx -> 19 EF-G.GDP + 19 EF-Tu.GDP + 19 RF1_mono_inact + 19 RF3_mono.GDP_inact + 19 Rrf_mono_inact + 19 b3196 [aa] + b3196_mRNA_2 + 19 GDP C10H12N5O11P2 + 19 glu1_tRNA + 57 H+ + 57 Phosphate + 19 rib_70. tl_term_b3196_19_rib2, no gene assigned.
- b3196_mRNA_2 -> b3196_mRNA_1 + b3196_min_slack + b3196_max_slack. b3196_CONV2, no gene assigned.
- 19 RF2_mono + 19 RF3_mono.GDP + 19 Rrf_mono + rib_70_elo2_b3196_19_cplx <-> tl_term_b3196_19_rib_cplx2. tl_term_b3196_19_rib_RF2_1, no gene assigned.
- 19 GTP C10H12N5O14P3 + 38 H2O + tl_term_b3196_19_rib_cplx2 -> 19 EF-G.GDP + 19 EF-Tu.GDP + 19 RF2_mono_inact + 19 RF3_mono.GDP_inact + 19 Rrf_mono_inact + 19 b3196 [aa] + b3196_mRNA_2 + 19 GDP C10H12N5O11P2 + 19 glu1_tRNA + 57 H+ + 57 Phosphate + 19 rib_70. tl_term_b3196_19_rib_RF2_2, no gene assigned.
- RF1_mono + RF3_mono.GDP + Rrf_mono + rib_70_elo2_b3196_1_cplx <-> tl_term_b3196_1_rib_cplx. tl_term_b3196_1_rib1, no gene assigned.
- GTP C10H12N5O14P3 + 2 H2O + tl_term_b3196_1_rib_cplx -> EF-G.GDP + EF-Tu.GDP + RF1_mono_inact + RF3_mono.GDP_inact + Rrf_mono_inact + b3196 [aa] + b3196_mRNA_2 + GDP C10H12N5O11P2 + glu1_tRNA + 3 H+ + 3 Phosphate + rib_70. tl_term_b3196_1_rib2, no gene assigned.
- RF2_mono + RF3_mono.GDP + Rrf_mono + rib_70_elo2_b3196_1_cplx <-> tl_term_b3196_1_rib_cplx2. tl_term_b3196_1_rib_RF2_1, no gene assigned.
- GTP C10H12N5O14P3 + 2 H2O + tl_term_b3196_1_rib_cplx2 -> EF-G.GDP + EF-Tu.GDP + RF2_mono_inact + RF3_mono.GDP_inact + Rrf_mono_inact + b3196 [aa] + b3196_mRNA_2 + GDP C10H12N5O11P2 + glu1_tRNA + 3 H+ + 3 Phosphate + rib_70. tl_term_b3196_1_rib_RF2_2, no gene assigned.
- 9 RF1_mono + 9 RF3_mono.GDP + 9 Rrf_mono + rib_70_elo2_b3196_9_cplx <-> tl_term_b3196_9_rib_cplx. tl_term_b3196_9_rib1, no gene assigned.
- 9 GTP C10H12N5O14P3 + 18 H2O + tl_term_b3196_9_rib_cplx -> 9 EF-G.GDP + 9 EF-Tu.GDP + 9 RF1_mono_inact + 9 RF3_mono.GDP_inact + 9 Rrf_mono_inact + 9 b3196 [aa] + b3196_mRNA_2 + 9 GDP C10H12N5O11P2 + 9 glu1_tRNA + 27 H+ + 27 Phosphate + 9 rib_70. tl_term_b3196_9_rib2, no gene assigned.
- 9 RF2_mono + 9 RF3_mono.GDP + 9 Rrf_mono + rib_70_elo2_b3196_9_cplx <-> tl_term_b3196_9_rib_cplx2. tl_term_b3196_9_rib_RF2_1, no gene assigned.
- 9 GTP C10H12N5O14P3 + 18 H2O + tl_term_b3196_9_rib_cplx2 -> 9 EF-G.GDP + 9 EF-Tu.GDP + 9 RF2_mono_inact + 9 RF3_mono.GDP_inact + 9 Rrf_mono_inact + 9 b3196 [aa] + b3196_mRNA_2 + 9 GDP C10H12N5O11P2 + 9 glu1_tRNA + 27 H+ + 27 Phosphate + 9 rib_70. tl_term_b3196_9_rib_RF2_2, no gene assigned.
- 19 RF1_mono + 19 RF3_mono.GDP + 19 Rrf_mono + rib_70_elo2_b3197_19_cplx <-> tl_term_b3197_19_rib_cplx. tl_term_b3197_19_rib1, no gene assigned.
- 19 GTP C10H12N5O14P3 + 38 H2O + tl_term_b3197_19_rib_cplx -> 19 EF-G.GDP + 19 EF-Tu.GDP + 19 RF1_mono_inact + 19 RF3_mono.GDP_inact + 19 Rrf_mono_inact + 19 b3197 [aa] + b3197_mRNA_2 + 19 GDP C10H12N5O11P2 + 57 H+ + 57 Phosphate + 19 rib_70 + 19 val1_tRNA. tl_term_b3197_19_rib2, no gene assigned.
- b3197_mRNA_2 -> b3197_mRNA_1 + b3197_min_slack + b3197_max_slack. b3197_CONV2, no gene assigned.
- 19 RF2_mono + 19 RF3_mono.GDP + 19 Rrf_mono + rib_70_elo2_b3197_19_cplx <-> tl_term_b3197_19_rib_cplx2. tl_term_b3197_19_rib_RF2_1, no gene assigned.
- 19 GTP C10H12N5O14P3 + 38 H2O + tl_term_b3197_19_rib_cplx2 -> 19 EF-G.GDP + 19 EF-Tu.GDP + 19 RF2_mono_inact + 19 RF3_mono.GDP_inact + 19 Rrf_mono_inact + 19 b3197 [aa] + b3197_mRNA_2 + 19 GDP C10H12N5O11P2 + 57 H+ + 57 Phosphate + 19 rib_70 + 19 val1_tRNA. tl_term_b3197_19_rib_RF2_2, no gene assigned.
- RF1_mono + RF3_mono.GDP + Rrf_mono + rib_70_elo2_b3197_1_cplx <-> tl_term_b3197_1_rib_cplx. tl_term_b3197_1_rib1, no gene assigned.
- GTP C10H12N5O14P3 + 2 H2O + tl_term_b3197_1_rib_cplx -> EF-G.GDP + EF-Tu.GDP + RF1_mono_inact + RF3_mono.GDP_inact + Rrf_mono_inact + b3197 [aa] + b3197_mRNA_2 + GDP C10H12N5O11P2 + 3 H+ + 3 Phosphate + rib_70 + val1_tRNA. tl_term_b3197_1_rib2, no gene assigned.
- RF2_mono + RF3_mono.GDP + Rrf_mono + rib_70_elo2_b3197_1_cplx <-> tl_term_b3197_1_rib_cplx2. tl_term_b3197_1_rib_RF2_1, no gene assigned.
- GTP C10H12N5O14P3 + 2 H2O + tl_term_b3197_1_rib_cplx2 -> EF-G.GDP + EF-Tu.GDP + RF2_mono_inact + RF3_mono.GDP_inact + Rrf_mono_inact + b3197 [aa] + b3197_mRNA_2 + GDP C10H12N5O11P2 + 3 H+ + 3 Phosphate + rib_70 + val1_tRNA. tl_term_b3197_1_rib_RF2_2, no gene assigned.
- 9 RF1_mono + 9 RF3_mono.GDP + 9 Rrf_mono + rib_70_elo2_b3197_9_cplx <-> tl_term_b3197_9_rib_cplx. tl_term_b3197_9_rib1, no gene assigned.
- 9 GTP C10H12N5O14P3 + 18 H2O + tl_term_b3197_9_rib_cplx -> 9 EF-G.GDP + 9 EF-Tu.GDP + 9 RF1_mono_inact + 9 RF3_mono.GDP_inact + 9 Rrf_mono_inact + 9 b3197 [aa] + b3197_mRNA_2 + 9 GDP C10H12N5O11P2 + 27 H+ + 27 Phosphate + 9 rib_70 + 9 val1_tRNA. tl_term_b3197_9_rib2, no gene assigned.
- 9 RF2_mono + 9 RF3_mono.GDP + 9 Rrf_mono + rib_70_elo2_b3197_9_cplx <-> tl_term_b3197_9_rib_cplx2. tl_term_b3197_9_rib_RF2_1, no gene assigned.
- 9 GTP C10H12N5O14P3 + 18 H2O + tl_term_b3197_9_rib_cplx2 -> 9 EF-G.GDP + 9 EF-Tu.GDP + 9 RF2_mono_inact + 9 RF3_mono.GDP_inact + 9 Rrf_mono_inact + 9 b3197 [aa] + b3197_mRNA_2 + 9 GDP C10H12N5O11P2 + 27 H+ + 27 Phosphate + 9 rib_70 + 9 val1_tRNA. tl_term_b3197_9_rib_RF2_2, no gene assigned.
- 11 RF1_mono + 11 RF3_mono.GDP + 11 Rrf_mono + rib_70_elo2_b3198_11_cplx <-> tl_term_b3198_11_rib_cplx. tl_term_b3198_11_rib1, no gene assigned.
- 11 GTP C10H12N5O14P3 + 22 H2O + tl_term_b3198_11_rib_cplx -> 11 EF-G.GDP + 11 EF-Tu.GDP + 11 RF1_mono_inact + 11 RF3_mono.GDP_inact + 11 Rrf_mono_inact + 11 b3198 [aa] + b3198_mRNA_2 + 11 GDP C10H12N5O11P2 + 33 H+ + 11 ile2_tRNA + 33 Phosphate + 11 rib_70. tl_term_b3198_11_rib2, no gene assigned.
- b3198_mRNA_2 -> b3198_mRNA_1 + b3198_min_slack + b3198_max_slack. b3198_CONV2, no gene assigned.
- RF1_mono + RF3_mono.GDP + Rrf_mono + rib_70_elo2_b3198_1_cplx <-> tl_term_b3198_1_rib_cplx. tl_term_b3198_1_rib1, no gene assigned.
- GTP C10H12N5O14P3 + 2 H2O + tl_term_b3198_1_rib_cplx -> EF-G.GDP + EF-Tu.GDP + RF1_mono_inact + RF3_mono.GDP_inact + Rrf_mono_inact + b3198 [aa] + b3198_mRNA_2 + GDP C10H12N5O11P2 + 3 H+ + ile2_tRNA + 3 Phosphate + rib_70. tl_term_b3198_1_rib2, no gene assigned.
- 5 RF1_mono + 5 RF3_mono.GDP + 5 Rrf_mono + rib_70_elo2_b3198_5_cplx <-> tl_term_b3198_5_rib_cplx. tl_term_b3198_5_rib1, no gene assigned.
- 5 GTP C10H12N5O14P3 + 10 H2O + tl_term_b3198_5_rib_cplx -> 5 EF-G.GDP + 5 EF-Tu.GDP + 5 RF1_mono_inact + 5 RF3_mono.GDP_inact + 5 Rrf_mono_inact + 5 b3198 [aa] + b3198_mRNA_2 + 5 GDP C10H12N5O11P2 + 15 H+ + 5 ile2_tRNA + 15 Phosphate + 5 rib_70. tl_term_b3198_5_rib2, no gene assigned.
- 14 RF1_mono + 14 RF3_mono.GDP + 14 Rrf_mono + rib_70_elo2_b3201_14_cplx <-> tl_term_b3201_14_rib_cplx. tl_term_b3201_14_rib1, no gene assigned.
- 14 GTP C10H12N5O14P3 + 28 H2O + tl_term_b3201_14_rib_cplx -> 14 EF-G.GDP + 14 EF-Tu.GDP + 14 RF1_mono_inact + 14 RF3_mono.GDP_inact + 14 Rrf_mono_inact + 14 b3201 [aa] + b3201_mRNA_2 + 14 GDP C10H12N5O11P2 + 42 H+ + 14 leuU_tRNA + 42 Phosphate + 14 rib_70. tl_term_b3201_14_rib2, no gene assigned.
- b3201_mRNA_2 -> b3201_mRNA_1 + b3201_min_slack + b3201_max_slack. b3201_CONV2, no gene assigned.
- RF1_mono + RF3_mono.GDP + Rrf_mono + rib_70_elo2_b3201_1_cplx <-> tl_term_b3201_1_rib_cplx. tl_term_b3201_1_rib1, no gene assigned.
- GTP C10H12N5O14P3 + 2 H2O + tl_term_b3201_1_rib_cplx -> EF-G.GDP + EF-Tu.GDP + RF1_mono_inact + RF3_mono.GDP_inact + Rrf_mono_inact + b3201 [aa] + b3201_mRNA_2 + GDP C10H12N5O11P2 + 3 H+ + leuU_tRNA + 3 Phosphate + rib_70. tl_term_b3201_1_rib2, no gene assigned.
- 7 RF1_mono + 7 RF3_mono.GDP + 7 Rrf_mono + rib_70_elo2_b3201_7_cplx <-> tl_term_b3201_7_rib_cplx. tl_term_b3201_7_rib1, no gene assigned.
- 7 GTP C10H12N5O14P3 + 14 H2O + tl_term_b3201_7_rib_cplx -> 7 EF-G.GDP + 7 EF-Tu.GDP + 7 RF1_mono_inact + 7 RF3_mono.GDP_inact + 7 Rrf_mono_inact + 7 b3201 [aa] + b3201_mRNA_2 + 7 GDP C10H12N5O11P2 + 21 H+ + 7 leuU_tRNA + 21 Phosphate + 7 rib_70. tl_term_b3201_7_rib2, no gene assigned.
- 14 RF1_mono + 14 RF3_mono.GDP + 14 Rrf_mono + rib_70_elo2_b3202_14_cplx <-> tl_term_b3202_14_rib_cplx. tl_term_b3202_14_rib1, no gene assigned.
- 14 GTP C10H12N5O14P3 + 28 H2O + tl_term_b3202_14_rib_cplx -> 14 EF-G.GDP + 14 EF-Tu.GDP + 14 RF1_mono_inact + 14 RF3_mono.GDP_inact + 14 Rrf_mono_inact + 14 b3202 [aa] + b3202_mRNA_2 + 14 GDP C10H12N5O11P2 + 42 H+ + 42 Phosphate + 14 rib_70 + 14 val3_tRNA. tl_term_b3202_14_rib2, no gene assigned.
- b3202_mRNA_2 -> b3202_mRNA_1 + b3202_min_slack + b3202_max_slack. b3202_CONV2, no gene assigned.
- RF1_mono + RF3_mono.GDP + Rrf_mono + rib_70_elo2_b3202_1_cplx <-> tl_term_b3202_1_rib_cplx. tl_term_b3202_1_rib1, no gene assigned.
- GTP C10H12N5O14P3 + 2 H2O + tl_term_b3202_1_rib_cplx -> EF-G.GDP + EF-Tu.GDP + RF1_mono_inact + RF3_mono.GDP_inact + Rrf_mono_inact + b3202 [aa] + b3202_mRNA_2 + GDP C10H12N5O11P2 + 3 H+ + 3 Phosphate + rib_70 + val3_tRNA. tl_term_b3202_1_rib2, no gene assigned.
- 28 RF1_mono + 28 RF3_mono.GDP + 28 Rrf_mono + rib_70_elo2_b3202_28_cplx <-> tl_term_b3202_28_rib_cplx. tl_term_b3202_28_rib1, no gene assigned.
- 28 GTP C10H12N5O14P3 + 56 H2O + tl_term_b3202_28_rib_cplx -> 28 EF-G.GDP + 28 EF-Tu.GDP + 28 RF1_mono_inact + 28 RF3_mono.GDP_inact + 28 Rrf_mono_inact + 28 b3202 [aa] + b3202_mRNA_2 + 28 GDP C10H12N5O11P2 + 84 H+ + 84 Phosphate + 28 rib_70 + 28 val3_tRNA. tl_term_b3202_28_rib2, no gene assigned.
- RF1_mono + RF3_mono.GDP + Rrf_mono + rib_70_elo2_b3203_1_cplx <-> tl_term_b3203_1_rib_cplx. tl_term_b3203_1_rib1, no gene assigned.
- GTP C10H12N5O14P3 + 2 H2O + tl_term_b3203_1_rib_cplx -> EF-G.GDP + EF-Tu.GDP + RF1_mono_inact + RF3_mono.GDP_inact + Rrf_mono_inact + b3203 [aa] + b3203_mRNA_2 + GDP C10H12N5O11P2 + 3 H+ + hisR_tRNA + 3 Phosphate + rib_70. tl_term_b3203_1_rib2, no gene assigned.
- b3203_mRNA_2 -> b3203_mRNA_1 + b3203_min_slack + b3203_max_slack. b3203_CONV2, no gene assigned.
- RF2_mono + RF3_mono.GDP + Rrf_mono + rib_70_elo2_b3203_1_cplx <-> tl_term_b3203_1_rib_cplx2. tl_term_b3203_1_rib_RF2_1, no gene assigned.
- GTP C10H12N5O14P3 + 2 H2O + tl_term_b3203_1_rib_cplx2 -> EF-G.GDP + EF-Tu.GDP + RF2_mono_inact + RF3_mono.GDP_inact + Rrf_mono_inact + b3203 [aa] + b3203_mRNA_2 + GDP C10H12N5O11P2 + 3 H+ + hisR_tRNA + 3 Phosphate + rib_70. tl_term_b3203_1_rib_RF2_2, no gene assigned.
- 2 RF1_mono + 2 RF3_mono.GDP + 2 Rrf_mono + rib_70_elo2_b3203_2_cplx <-> tl_term_b3203_2_rib_cplx. tl_term_b3203_2_rib1, no gene assigned.
- 2 GTP C10H12N5O14P3 + 4 H2O + tl_term_b3203_2_rib_cplx -> 2 EF-G.GDP + 2 EF-Tu.GDP + 2 RF1_mono_inact + 2 RF3_mono.GDP_inact + 2 Rrf_mono_inact + 2 b3203 [aa] + b3203_mRNA_2 + 2 GDP C10H12N5O11P2 + 6 H+ + 2 hisR_tRNA + 6 Phosphate + 2 rib_70. tl_term_b3203_2_rib2, no gene assigned.
- 2 RF2_mono + 2 RF3_mono.GDP + 2 Rrf_mono + rib_70_elo2_b3203_2_cplx <-> tl_term_b3203_2_rib_cplx2. tl_term_b3203_2_rib_RF2_1, no gene assigned.
- 2 GTP C10H12N5O14P3 + 4 H2O + tl_term_b3203_2_rib_cplx2 -> 2 EF-G.GDP + 2 EF-Tu.GDP + 2 RF2_mono_inact + 2 RF3_mono.GDP_inact + 2 Rrf_mono_inact + 2 b3203 [aa] + b3203_mRNA_2 + 2 GDP C10H12N5O11P2 + 6 H+ + 2 hisR_tRNA + 6 Phosphate + 2 rib_70. tl_term_b3203_2_rib_RF2_2, no gene assigned.
- 5 RF1_mono + 5 RF3_mono.GDP + 5 Rrf_mono + rib_70_elo2_b3203_5_cplx <-> tl_term_b3203_5_rib_cplx. tl_term_b3203_5_rib1, no gene assigned.
- 5 GTP C10H12N5O14P3 + 10 H2O + tl_term_b3203_5_rib_cplx -> 5 EF-G.GDP + 5 EF-Tu.GDP + 5 RF1_mono_inact + 5 RF3_mono.GDP_inact + 5 Rrf_mono_inact + 5 b3203 [aa] + b3203_mRNA_2 + 5 GDP C10H12N5O11P2 + 15 H+ + 5 hisR_tRNA + 15 Phosphate + 5 rib_70. tl_term_b3203_5_rib2, no gene assigned.
- 5 RF2_mono + 5 RF3_mono.GDP + 5 Rrf_mono + rib_70_elo2_b3203_5_cplx <-> tl_term_b3203_5_rib_cplx2. tl_term_b3203_5_rib_RF2_1, no gene assigned.
- 5 GTP C10H12N5O14P3 + 10 H2O + tl_term_b3203_5_rib_cplx2 -> 5 EF-G.GDP + 5 EF-Tu.GDP + 5 RF2_mono_inact + 5 RF3_mono.GDP_inact + 5 Rrf_mono_inact + 5 b3203 [aa] + b3203_mRNA_2 + 5 GDP C10H12N5O11P2 + 15 H+ + 5 hisR_tRNA + 15 Phosphate + 5 rib_70. tl_term_b3203_5_rib_RF2_2, no gene assigned.
- RF2_mono + RF3_mono.GDP + Rrf_mono + rib_70_elo2_b3204_1_cplx <-> tl_term_b3204_1_rib_cplx. tl_term_b3204_1_rib1, no gene assigned.
- GTP C10H12N5O14P3 + 2 H2O + tl_term_b3204_1_rib_cplx -> EF-G.GDP + EF-Tu.GDP + RF2_mono_inact + RF3_mono.GDP_inact + Rrf_mono_inact + ala1_tRNA + b3204 [aa] + b3204_mRNA_2 + GDP C10H12N5O11P2 + 3 H+ + 3 Phosphate + rib_70. tl_term_b3204_1_rib2, no gene assigned.
- b3204_mRNA_2 -> b3204_mRNA_1 + b3204_min_slack + b3204_max_slack. b3204_CONV2, no gene assigned.
- 4 RF2_mono + 4 RF3_mono.GDP + 4 Rrf_mono + rib_70_elo2_b3204_4_cplx <-> tl_term_b3204_4_rib_cplx. tl_term_b3204_4_rib1, no gene assigned.
- 4 GTP C10H12N5O14P3 + 8 H2O + tl_term_b3204_4_rib_cplx -> 4 EF-G.GDP + 4 EF-Tu.GDP + 4 RF2_mono_inact + 4 RF3_mono.GDP_inact + 4 Rrf_mono_inact + 4 ala1_tRNA + 4 b3204 [aa] + b3204_mRNA_2 + 4 GDP C10H12N5O11P2 + 12 H+ + 12 Phosphate + 4 rib_70. tl_term_b3204_4_rib2, no gene assigned.
- 9 RF2_mono + 9 RF3_mono.GDP + 9 Rrf_mono + rib_70_elo2_b3204_9_cplx <-> tl_term_b3204_9_rib_cplx. tl_term_b3204_9_rib1, no gene assigned.
- 9 GTP C10H12N5O14P3 + 18 H2O + tl_term_b3204_9_rib_cplx -> 9 EF-G.GDP + 9 EF-Tu.GDP + 9 RF2_mono_inact + 9 RF3_mono.GDP_inact + 9 Rrf_mono_inact + 9 ala1_tRNA + 9 b3204 [aa] + b3204_mRNA_2 + 9 GDP C10H12N5O11P2 + 27 H+ + 27 Phosphate + 9 rib_70. tl_term_b3204_9_rib2, no gene assigned.
- 16 RF1_mono + 16 RF3_mono.GDP + 16 Rrf_mono + rib_70_elo2_b3205_16_cplx <-> tl_term_b3205_16_rib_cplx. tl_term_b3205_16_rib1, no gene assigned.
- 16 GTP C10H12N5O14P3 + 32 H2O + tl_term_b3205_16_rib_cplx -> 16 EF-G.GDP + 16 EF-Tu.GDP + 16 RF1_mono_inact + 16 RF3_mono.GDP_inact + 16 Rrf_mono_inact + 16 b3205 [aa] + b3205_mRNA_2 + 16 GDP C10H12N5O11P2 + 48 H+ + 48 Phosphate + 16 proM_tRNA + 16 rib_70. tl_term_b3205_16_rib2, no gene assigned.
- b3205_mRNA_2 -> b3205_mRNA_1 + b3205_min_slack + b3205_max_slack. b3205_CONV2, no gene assigned.
- RF1_mono + RF3_mono.GDP + Rrf_mono + rib_70_elo2_b3205_1_cplx <-> tl_term_b3205_1_rib_cplx. tl_term_b3205_1_rib1, no gene assigned.
- GTP C10H12N5O14P3 + 2 H2O + tl_term_b3205_1_rib_cplx -> EF-G.GDP + EF-Tu.GDP + RF1_mono_inact + RF3_mono.GDP_inact + Rrf_mono_inact + b3205 [aa] + b3205_mRNA_2 + GDP C10H12N5O11P2 + 3 H+ + 3 Phosphate + proM_tRNA + rib_70. tl_term_b3205_1_rib2, no gene assigned.
- 8 RF1_mono + 8 RF3_mono.GDP + 8 Rrf_mono + rib_70_elo2_b3205_8_cplx <-> tl_term_b3205_8_rib_cplx. tl_term_b3205_8_rib1, no gene assigned.
- 8 GTP C10H12N5O14P3 + 16 H2O + tl_term_b3205_8_rib_cplx -> 8 EF-G.GDP + 8 EF-Tu.GDP + 8 RF1_mono_inact + 8 RF3_mono.GDP_inact + 8 Rrf_mono_inact + 8 b3205 [aa] + b3205_mRNA_2 + 8 GDP C10H12N5O11P2 + 24 H+ + 24 Phosphate + 8 proM_tRNA + 8 rib_70. tl_term_b3205_8_rib2, no gene assigned.
- RF1_mono + RF3_mono.GDP + Rrf_mono + rib_70_elo2_b3206_1_cplx <-> tl_term_b3206_1_rib_cplx. tl_term_b3206_1_rib1, no gene assigned.
- GTP C10H12N5O14P3 + 2 H2O + tl_term_b3206_1_rib_cplx -> EF-G.GDP + EF-Tu.GDP + RF1_mono_inact + RF3_mono.GDP_inact + Rrf_mono_inact + asp1_tRNA + b3206 [aa] + b3206_mRNA_2 + GDP C10H12N5O11P2 + 3 H+ + 3 Phosphate + rib_70. tl_term_b3206_1_rib2, no gene assigned.
- b3206_mRNA_2 -> b3206_mRNA_1 + b3206_min_slack + b3206_max_slack. b3206_CONV2, no gene assigned.
- RF2_mono + RF3_mono.GDP + Rrf_mono + rib_70_elo2_b3206_1_cplx <-> tl_term_b3206_1_rib_cplx2. tl_term_b3206_1_rib_RF2_1, no gene assigned.
- GTP C10H12N5O14P3 + 2 H2O + tl_term_b3206_1_rib_cplx2 -> EF-G.GDP + EF-Tu.GDP + RF2_mono_inact + RF3_mono.GDP_inact + Rrf_mono_inact + asp1_tRNA + b3206 [aa] + b3206_mRNA_2 + GDP C10H12N5O11P2 + 3 H+ + 3 Phosphate + rib_70. tl_term_b3206_1_rib_RF2_2, no gene assigned.
- 2 RF1_mono + 2 RF3_mono.GDP + 2 Rrf_mono + rib_70_elo2_b3206_2_cplx <-> tl_term_b3206_2_rib_cplx. tl_term_b3206_2_rib1, no gene assigned.
- 2 GTP C10H12N5O14P3 + 4 H2O + tl_term_b3206_2_rib_cplx -> 2 EF-G.GDP + 2 EF-Tu.GDP + 2 RF1_mono_inact + 2 RF3_mono.GDP_inact + 2 Rrf_mono_inact + 2 asp1_tRNA + 2 b3206 [aa] + b3206_mRNA_2 + 2 GDP C10H12N5O11P2 + 6 H+ + 6 Phosphate + 2 rib_70. tl_term_b3206_2_rib2, no gene assigned.
- 2 RF2_mono + 2 RF3_mono.GDP + 2 Rrf_mono + rib_70_elo2_b3206_2_cplx <-> tl_term_b3206_2_rib_cplx2. tl_term_b3206_2_rib_RF2_1, no gene assigned.
- 2 GTP C10H12N5O14P3 + 4 H2O + tl_term_b3206_2_rib_cplx2 -> 2 EF-G.GDP + 2 EF-Tu.GDP + 2 RF2_mono_inact + 2 RF3_mono.GDP_inact + 2 Rrf_mono_inact + 2 asp1_tRNA + 2 b3206 [aa] + b3206_mRNA_2 + 2 GDP C10H12N5O11P2 + 6 H+ + 6 Phosphate + 2 rib_70. tl_term_b3206_2_rib_RF2_2, no gene assigned.
- 5 RF1_mono + 5 RF3_mono.GDP + 5 Rrf_mono + rib_70_elo2_b3206_5_cplx <-> tl_term_b3206_5_rib_cplx. tl_term_b3206_5_rib1, no gene assigned.
- 5 GTP C10H12N5O14P3 + 10 H2O + tl_term_b3206_5_rib_cplx -> 5 EF-G.GDP + 5 EF-Tu.GDP + 5 RF1_mono_inact + 5 RF3_mono.GDP_inact + 5 Rrf_mono_inact + 5 asp1_tRNA + 5 b3206 [aa] + b3206_mRNA_2 + 5 GDP C10H12N5O11P2 + 15 H+ + 15 Phosphate + 5 rib_70. tl_term_b3206_5_rib2, no gene assigned.
- 5 RF2_mono + 5 RF3_mono.GDP + 5 Rrf_mono + rib_70_elo2_b3206_5_cplx <-> tl_term_b3206_5_rib_cplx2. tl_term_b3206_5_rib_RF2_1, no gene assigned.
- 5 GTP C10H12N5O14P3 + 10 H2O + tl_term_b3206_5_rib_cplx2 -> 5 EF-G.GDP + 5 EF-Tu.GDP + 5 RF2_mono_inact + 5 RF3_mono.GDP_inact + 5 Rrf_mono_inact + 5 asp1_tRNA + 5 b3206 [aa] + b3206_mRNA_2 + 5 GDP C10H12N5O11P2 + 15 H+ + 15 Phosphate + 5 rib_70. tl_term_b3206_5_rib_RF2_2, no gene assigned.
- RF1_mono + RF3_mono.GDP + Rrf_mono + rib_70_elo2_b3212_1_cplx <-> tl_term_b3212_1_rib_cplx. tl_term_b3212_1_rib1, no gene assigned.
- GTP C10H12N5O14P3 + 2 H2O + tl_term_b3212_1_rib_cplx -> EF-G.GDP + EF-Tu.GDP + RF1_mono_inact + RF3_mono.GDP_inact + Rrf_mono_inact + b3212 [aa] + b3212_mRNA_2 + GDP C10H12N5O11P2 + gln1_tRNA + 3 H+ + 3 Phosphate + rib_70. tl_term_b3212_1_rib2, no gene assigned.
- b3212_mRNA_2 -> b3212_mRNA_1 + b3212_min_slack + b3212_max_slack. b3212_CONV2, no gene assigned.
- RF2_mono + RF3_mono.GDP + Rrf_mono + rib_70_elo2_b3212_1_cplx <-> tl_term_b3212_1_rib_cplx2. tl_term_b3212_1_rib_RF2_1, no gene assigned.